One subsystem of 1261070.4 (emmamglass/Gardnerella_Pangenome), a genome-scale metabolic model of Gardnerella vaginalis JCP8481B: 8 reactions and 7 genes.
The model file names no subsystems; reactions are grouped by the subsystem or pathway that their identifiers have in BiGG, VMH, KEGG or MetaCyc, so a group may be only a fragment of its pathway.
The model names genes by KEGG entries, such as gva:HMPREF0424_1043. These are probably homologs, not this organism's own genes.

reaction | equation | compartment | EC | gene rule | PMID
Acetolactate Synthase | 2 Pyruvate + H+ -> ALCTT + CO2 | cytosol | 2.2.1.6 | gva:HMPREF0424_1043 | -
ATP:pantothenate 4'-phosphotransferase | Pantetheine + ATP <-> Phosphopantetheine + ADP + H+ | cytosol | 2.7.1.33, 2.7.1.34 | gva:HMPREF0424_1063 | -
Pantetheine-Phosphate Adenylyltransferase | ATP + Phosphopantetheine -> PPi + Dephospho-CoA | cytosol | 2.7.7.3 | gva:HMPREF0424_0332 | -
Dephospho-Coa Kinase | Dephospho-CoA + ATP -> ADP + CoA + H+ | cytosol | 2.7.1.24 | gvh:HMPREF9231_0594 or gva:HMPREF0424_0605 | -
ATP:pantothenate 4'-phosphotransferase | PAN + ATP <-> 4-phosphopantothenate + ADP + H+ | cytosol | 2.7.1.33 | gva:HMPREF0424_1063 | -
ATP:pantothenate 4'-phosphotransferase | N-Pantothenoylcysteine + ATP <-> (R)-4'-Phosphopantothenoyl-L-cysteine + ADP + H+ | cytosol | 2.7.1.33 | gva:HMPREF0424_1063 | -
(R)-Pantoate:NADP+ 2-oxidoreductase | Pantoate + NADP <-> 2-Dehydropantoate + NADPH + H+ | cytosol | 1.1.1.169 | gva:HMPREF0424_1333 | -
CoA:apo-[acyl-carrier-protein] pantetheinephosphotransferase | apo-ACP + CoA <-> Adenosine 3-5-bisphosphate + ACP | cytosol | 2.7.8.-, 2.7.8.7 | gva:HMPREF0424_1194 | -

Subsystem: Pantothenate and CoA biosynthesis